Path2Models BMID000000141070: Polyketide sugar unit biosynthesis
Organism: Sebaldella termitidis (strain ATCC 33386 / NCTC 11300)
4 reactions and 8 genes.
The model assigns no subsystems; reactions are grouped by the KEGG pathway of their KEGG reaction, so a group may be only a fragment of its pathway. Arrows are two-way because the pipeline did not curate directions.

reaction | equation | compartment | EC | gene rule | PMID
MNXR19172_i: dTDP-6-deoxy-L-talose:NADP+ 4-oxidoreductase | H(+) + dTDP-4-dehydro-6-deoxy-L-mannose(2-) + NADPH <=> NADP(+) + dTDP-6-deoxy-beta-L-mannose | intracellular | 1.1.1.133, 1.1.1.134 | Sterm_2402 or MetaCyc_GHLD_2413_MONOMER | -
MNXR20325_i: dTDP-4-dehydro-6-deoxy-D-glucose 3,5-epimerase | dTDP-4-dehydro-6-deoxy-L-mannose(2-) <=> dTDP-4-dehydro-6-deoxy-alpha-D-glucose | intracellular | 5.1.3.13 | Sterm_2403 or MetaCyc_GHLD_2414_MONOMER | -
MNXR5009_i: dTDPglucose 4,6-hydro-lyase | H2O + dTDP-4-dehydro-6-deoxy-alpha-D-glucose <=> dTDP-alpha-D-glucose | intracellular | 4.2.1.46 | Sterm_2401 or MetaCyc_GHLD_2412_MONOMER | -
MNXR31449_i: dTTP:alpha-D-glucose-1-phosphate thymidylyltransferase | H(+) + diphosphate(3-) + dTDP-alpha-D-glucose <=> H(+) + dTTP(3-) + alpha-D-glucose 1-phosphate(2-) | intracellular | 2.7.7.24, 2.7.7.33 | Sterm_2411 or MetaCyc_GHLD_2422_MONOMER | -